Inositol phosphate metabolism in Lacticaseibacillus rhamnosus
Subsystem of Lactobacillus rhamnosus strain 4B15 (Tjmoutinho/Lactobacillus), a genome-scale metabolic model of Lacticaseibacillus rhamnosus. It holds 6 reactions and 7 genes.
The model file names no subsystems; reactions are grouped by the subsystem or pathway that their identifiers have in BiGG, VMH, KEGG or MetaCyc, so a group may be only a fragment of its pathway.

1. 1D-myo-Inositol 1-phosphate phosphohydrolase, EC 3.1.3.25
   H2O + Inositol 1-phosphate → Phosphate + L-Inositol  (cytosol)
   Genes: 47715_._288_._peg_._56

2. ATP:1D-myo-inositol-1,3,4,6-tetrakisphosphate 5-phosphotransferase, EC 2.7.1.140
   ATP + Inositol 1,3,4,6-tetrakisphosphate ⇌ ADP + Inositol 1,3,4,5,6-pentakisphosphate  (cytosol)
   Genes: 47715_._288_._peg_._1106 or 47715_._288_._peg_._1786 or 47715_._288_._peg_._756

3. 1D-myo-Inositol 4-phosphate phosphohydrolase, EC 3.1.3.25
   H2O + Inositol 4-phosphate → Phosphate + L-Inositol  (cytosol)
   Genes: 47715_._288_._peg_._56

4. 2,4,6/3,5-Pentahydroxycyclohexanone hydro-lyase, EC 4.2.1.44
   2-Inosose → H2O + DKDI  (cytosol)
   Genes: 47715_._288_._peg_._1174

5. 3D-(3,5/4)-Trihydroxycyclohexane-1,2-dione acylhydrolase (decyclizing), EC 3.7.1.-, 3.7.1.22
   H2O + DKDI → H+ + 5-Deoxy glucuronic acid  (cytosol)
   Genes: 47715_._288_._peg_._1177

6. 5-Deoxy-glucuranate isomerase, EC 5.3.1.-
   5-Deoxy glucuronic acid ⇌ DKH  (cytosol)
   Genes: 47715_._288_._peg_._1179

Genes: 47715_._288_._peg_._56, 47715_._288_._peg_._1106, 47715_._288_._peg_._1786, 47715_._288_._peg_._756, 47715_._288_._peg_._1179, 47715_._288_._peg_._1174, 47715_._288_._peg_._1177